Phosphatidylcholine Biosynthesis PC(22:2(13Z,16Z)/22:2(13Z,16Z)) (SMP0070389, PW071405)

Organism: Mus musculus
Category: Metabolite Pathway / Metabolic
Propagated by homology from PW015746

Summary
Phosphatidylcholines (PC) are a class of phospholipids that incorporate a phosphocholine headgroup into a diacylglycerol backbone. They are the most abundant phospholipid in eukaryotic cell membranes and has both structural and signalling roles. In eukaryotes, there exist two phosphatidylcholine biosynthesis pathways: the Kennedy pathway and the methylation pathway. The Kennedy pathway begins with the direct phosphorylation of free choline into phosphocholine followed by conversion into CDP-choline and subsequently phosphatidylcholine. It is the major synthesis route in animals. The methylation pathway involves the 3 successive methylations of phosphatidylethanolamine to form phosphatidylcholine. The first reaction of the Kennedy pathway involves the cytosol-localized enzyme choline/ethanolamine kinase catalyzing the conversion of choline into phosphocholine. Second, choline-phosphate cytidylyltransferase, localized to the endoplasmic reticulum membrane, catalyzes the conversion of phosphocholine to CDP-choline. Last, choline/ethanolaminephosphotransferase catalyzes phosphatidylcholine biosynthesis from CDP-choline. It requires either magnesium or manganese ions as cofactors. A parallel Kennedy pathway forms phosphatidylethanolamine from ethanolamine - the only difference being a different enzyme, ethanolamine-phosphate cytidylyltransferase, catalyzing the second step. Phosphatidylethanolamine is also synthesized from phosphatidylserine in the mitochondrial membrane by phosphatidylserine decarboxylase. Phosphatidylethanolamine funnels into the methylation pathway in which phosphatidylethanolamine N-methyltransferase (PEMT) then catalyzes three sequential N-methylation steps to convert phosphatidylethanolamine to phosphatidylcholine. PEMT uses S-adenosyl-L-methionine as a methyl donor.

Proteins
Choline-phosphate cytidylyltransferase A (Pcyt1a, P49586); Ethanolamine-phosphate cytidylyltransferase (Pcyt2, Q922E4); Choline kinase alpha (Chka, O54804); Choline/ethanolaminephosphotransferase 1 (Cept1, Q8BGS7); Phosphatidylethanolamine N-methyltransferase (Pemt, Q61907); Phosphatidylserine decarboxylase proenzyme, mitochondrial (Pisd, Q8BSF4)

Metabolites
Adenosine diphosphate; Adenosine triphosphate; CDP-Choline; CDP-Ethanolamine; Carbon dioxide; Choline; Cytidine monophosphate; Cytidine triphosphate; DG(22:2(13Z,16Z)/22:2(13Z,16Z)/0:0); Ethanolamine; Hydrogen Ion; O-Phosphoethanolamine; PC(22:2(13Z,16Z)/22:2(13Z,16Z)); PE(22:2(13Z,16Z)/22:2(13Z,16Z)); PE-NMe(22:2(13Z,16Z)/22:2(13Z,16Z)); PE-NMe2(22:2(13Z,16Z)/22:2(13Z,16Z)); PS(22:2(13Z,16Z)/22:2(13Z,16Z)); Phosphorylcholine; Pyrophosphate; S-Adenosylhomocysteine; S-Adenosylmethionine

Reactions
1. PS(22:2(13Z,16Z)/22:2(13Z,16Z)) => Carbon dioxide + PE(22:2(13Z,16Z)/22:2(13Z,16Z)); catalyst: Phosphatidylserine decarboxylase proenzyme, mitochondrial (Pisd)
2. Transport: PE(22:2(13Z,16Z)/22:2(13Z,16Z)) [Endoplasmic Reticulum Membrane] => PE(22:2(13Z,16Z)/22:2(13Z,16Z)) [Mitochondrial membrane]
3. Transport: PE(22:2(13Z,16Z)/22:2(13Z,16Z)) [Mitochondrial Inner Membrane] => PE(22:2(13Z,16Z)/22:2(13Z,16Z)) [Mitochondrial membrane]
4. PE(22:2(13Z,16Z)/22:2(13Z,16Z)) + S-Adenosylmethionine => S-Adenosylhomocysteine + PE-NMe(22:2(13Z,16Z)/22:2(13Z,16Z)); catalyst: Phosphatidylethanolamine N-methyltransferase (Pemt)
5. PE-NMe(22:2(13Z,16Z)/22:2(13Z,16Z)) + S-Adenosylmethionine => PE-NMe2(22:2(13Z,16Z)/22:2(13Z,16Z)) + S-Adenosylhomocysteine; catalyst: Phosphatidylethanolamine N-methyltransferase (Pemt); EC 2.1.1.71
6. PE-NMe2(22:2(13Z,16Z)/22:2(13Z,16Z)) + S-Adenosylmethionine => S-Adenosylhomocysteine + PC(22:2(13Z,16Z)/22:2(13Z,16Z)); catalyst: Phosphatidylethanolamine N-methyltransferase (Pemt); EC 2.1.1.71
7. Transport: PC(22:2(13Z,16Z)/22:2(13Z,16Z)) [Endoplasmic Reticulum Membrane] => PC(22:2(13Z,16Z)/22:2(13Z,16Z)) [Mitochondrial membrane]
8. Ethanolamine + Adenosine triphosphate => Adenosine diphosphate + Hydrogen Ion + O-Phosphoethanolamine; catalyst: Choline kinase alpha (Chka); EC 2.7.1.82
9. Cytidine triphosphate + O-Phosphoethanolamine => CDP-Ethanolamine + Pyrophosphate; catalyst: Ethanolamine-phosphate cytidylyltransferase (Pcyt2); EC 2.7.7.14
10. CDP-Ethanolamine + DG(22:2(13Z,16Z)/22:2(13Z,16Z)/0:0) => Cytidine monophosphate + PE(22:2(13Z,16Z)/22:2(13Z,16Z)); catalyst: Choline/ethanolaminephosphotransferase 1 (Cept1)
11. Choline + Adenosine triphosphate => Adenosine diphosphate + Phosphorylcholine; catalyst: Choline kinase alpha (Chka)
12. Cytidine triphosphate + Phosphorylcholine => CDP-Choline + Pyrophosphate; catalyst: Choline-phosphate cytidylyltransferase A (Pcyt1a); EC 2.7.7.15
13. DG(22:2(13Z,16Z)/22:2(13Z,16Z)/0:0) + CDP-Choline => Cytidine monophosphate + PC(22:2(13Z,16Z)/22:2(13Z,16Z)) + Hydrogen Ion; catalyst: Choline/ethanolaminephosphotransferase 1 (Cept1)

References
PMID 15489334, PMID 21183079, PMID 19468303, PMID 15161093, PMID 12693553